new_model_v2 (LewisLabUCSD/celegans_reconciliation): folate biosynthesis
Organism: an organism or community that the file does not name
31 reactions and 12 genes.

1. GTP cyclohydrolase I (GTPCI_c), EC 3.5.4.16
   H2O + GTP <-> Formate + 2-Amino-4-hydroxy-6-(erythro-1,2,3-trihydroxypropyl)dihydropteridine triphosphate  (cytosol)
   Genes: F32G8.6
   Note: proteins: F32G8.6

2. 6-pyruvoyltetrahydropterin synthase (PTHPS_c), EC 4.2.3.12
   2-Amino-4-hydroxy-6-(erythro-1,2,3-trihydroxypropyl)dihydropteridine triphosphate -> 6-Pyruvoyl-5,6,7,8-tetrahydropterin + Inorganic triphosphate  (cytosol)
   Genes: B0041.6
   Note: proteins: MONOMER909-4571

3. Sepiapterin reductase (RXN_8853_c), EC 1.1.1.153
   2 NADPH + 6-Pyruvoyl-5,6,7,8-tetrahydropterin -> 2 NADP+ + Tetrahydrobiopterin  (cytosol)

4. alkaline phosphatase (RXN909_112_c), EC 3.1.3.1
   3 H2O + 2-Amino-4-hydroxy-6-(erythro-1,2,3-trihydroxypropyl)dihydropteridine triphosphate <-> 3 H+ + 3 Phosphate + Dihydroneopterin  (cytosol)
   Genes: Y105C5B.3
   Note: proteins: Y105C5B.3

5. S-formylglutathione hydrolase (SFGTH_c), EC 3.1.2.12
   H2O + S-Formylglutathione <-> H+ + Formate + Reduced glutathione  (cytosol)
   Genes: Y48G10A.1
   Note: proteins: Y48G10A.1

6. Formate--tetrahydrofolate ligase (FTHFL_c), EC 6.3.4.3
   ATP + 5,6,7,8-Tetrahydrofolate + Formate <-> ADP + H+ + Phosphate + 10-Formyltetrahydrofolate  (cytosol)
   Genes: K07E3.4
   Note: proteins: MONOMER909-538

7. Methylenetetrahydrofolate dehydrogenase (NADP+) (MTHFD_c), EC 1.5.1.5
   H2O + 5,10-Methenyltetrahydrofolate <-> 10-Formyltetrahydrofolate  (cytosol)
   Genes: K07E3.3
   Note: proteins: K07E3.3

8. Methenyltetrahydrofolate cyclohydrolase (MTHFC_c), EC 3.5.4.9
   H2O + 5,10-Methenyltetrahydrofolate <-> H+ + 10-Formyltetrahydrofolate  (cytosol)
   Genes: K07E3.3
   Note: proteins: K07E3.3

9. RXN_2961_c, EC 4.4.1.22
   S-hydroxymethylglutathione <-> Formaldehyde + Reduced glutathione  (cytosol)
   Note: Spontaneous reaction

10. RXN_2881_c
   5,6,7,8-Tetrahydrofolate + Formaldehyde <-> H2O + 5,10-Methylenetetrahydrofolate  (cytosol)
   Note: Spontaneous reaction

11. Methylenetetrahydrofolate reductase (NADPH) (MTHFR2_c), EC 1.5.1.20
   H+ + NADH + 5,10-Methylenetetrahydrofolate -> NAD+ + 5-Methyltetrahydrofolate  (cytosol)
   Genes: C06A8.1
   Note: proteins: MONOMER909-3569

12. Methylenetetrahydrofolate dehydrogenase (NAD+) (MTHFD2_c), EC 1.5.1.15
   NAD+ + 5,10-Methylenetetrahydrofolate -> NADH + 5,10-Methenyltetrahydrofolate  (cytosol)
   Genes: K07E3.3
   Note: proteins: K07E3.3

13. GTP cyclohydrolase I (GTPCI_n), EC 3.5.4.16
   H2O + GTP <-> 2-Amino-4-hydroxy-6-(erythro-1,2,3-trihydroxypropyl)dihydropteridine triphosphate + Formate  (nucleus)
   Genes: F32G8.6
   Note: proteins: F32G8.6

14. 6-pyruvoyltetrahydropterin synthase (PTHPS_n), EC 4.2.3.12
   2-Amino-4-hydroxy-6-(erythro-1,2,3-trihydroxypropyl)dihydropteridine triphosphate -> 6-Pyruvoyl-5,6,7,8-tetrahydropterin + Inorganic triphosphate  (nucleus)
   Genes: B0041.6
   Note: proteins: MONOMER909-4571

15. Sepiapterin reductase (RXN_8853_n), EC 1.1.1.153
   6-Pyruvoyl-5,6,7,8-tetrahydropterin + 2 NADPH -> Tetrahydrobiopterin + 2 NADP+  (nucleus)

16. Folatepolyglutamate(n) (RXN_3741_c), EC 3.4.19.9
   H2O -> L-Glutamate + folylpolyglutamate(n)  (cytosol)

17. 7,8-dihydropteroate:L-glutamate ligase (ADP-forming) (RXN909_221_c), EC 6.3.2.17
   ATP + L-Glutamate + 7,8-dihydropteroate -> ADP + Phosphate + 7,8-Dihydrofolate  (cytosol)
   Genes: F25B5.6
   Note: proteins: F25B5.6

18. Dihydrofolate reductase (DHFR_c), EC 1.5.1.3
   NADP+ + 5,6,7,8-Tetrahydrofolate <-> H+ + NADPH + 7,8-Dihydrofolate  (cytosol)
   Genes: C36B1.7
   Note: proteins: C36B1.7

19. RXN_3742_c, EC 6.3.2.17
   ATP + L-Glutamate -> ADP + Phosphate + folylpolyglutamate(n)  (cytosol)
   Genes: F25B5.6
   Note: proteins: F25B5.6

20. Formate--tetrahydrofolate ligase (FTHFL_m), EC 6.3.4.3
   ATP + 5,6,7,8-Tetrahydrofolate + Formate <-> H+ + ADP + Phosphate + 10-Formyltetrahydrofolate  (mitochondrion)
   Genes: K07E3.4
   Note: proteins: MONOMER909-538

21. Methylenetetrahydrofolate dehydrogenase (NADP+) (MTHFD_m), EC 1.5.1.5
   H2O + 5,10-Methenyltetrahydrofolate <-> 10-Formyltetrahydrofolate  (mitochondrion)
   Genes: K07E3.3
   Note: proteins: K07E3.3

22. Methenyltetrahydrofolate cyclohydrolase (MTHFC_m), EC 3.5.4.9
   H2O + 5,10-Methenyltetrahydrofolate <-> H+ + 10-Formyltetrahydrofolate  (mitochondrion)
   Genes: K07E3.3
   Note: proteins: K07E3.3

23. 7,8-dihydropteroate:L-glutamate ligase (ADP-forming) (RXN909_221_m), EC 6.3.2.17
   ATP + L-Glutamate + 7,8-dihydropteroate -> ADP + Phosphate + 7,8-Dihydrofolate  (mitochondrion)
   Genes: F25B5.6
   Note: proteins: F25B5.6

24. 5-formyltetrahydrofolate cyclo-ligase (FTHFCL_c), EC 6.3.3.2
   ATP + H+ + 5-Formyltetrahydrofolate -> ADP + Phosphate + 5,10-Methenyltetrahydrofolate  (cytosol)
   Genes: Y106G6E.4
   Note: proteins: Y106G6E.4

25. RXN_3742_m, EC 6.3.2.17
   ATP + L-Glutamate -> ADP + Phosphate + folylpolyglutamate(n)  (mitochondrion)
   Genes: F25B5.6
   Note: proteins: F25B5.6

26. dihydrofolate reductase (RXN909_22_c), EC 1.5.1.3
   2 NADP+ + 5,6,7,8-Tetrahydrofolate -> 2 H+ + 2 NADPH + Folate  (cytosol)
   Genes: C36B1.7
   Note: proteins: C36B1.7

27. dihydrofolate reductase (RXN909_23_c), EC 1.5.1.3
   2 H+ + 2 NADPH + Folate -> 2 NADP+ + 7,8-Dihydrofolate  (cytosol)
   Genes: C36B1.7
   Note: proteins: C36B1.7

28. RXN0_276_c, EC 1.-.-.-
   NAD+ + S-hydroxymethylglutathione -> H+ + NADH + S-Formylglutathione  (cytosol)
   Genes: H24K24.3
   Note: proteins: MONOMER909-1699

29. Methylenetetrahydrofolate dehydrogenase (NAD+) (MTHFD2_m), EC 1.5.1.15
   NAD+ + 5,10-Methylenetetrahydrofolate -> NADH + 5,10-Methenyltetrahydrofolate  (mitochondrion)
   Genes: K07E3.3
   Note: proteins: K07E3.3

30. RXN_7908_c, EC 4.2.1.96
   Tetrahydrobiopterin-4a-carbinolamine -> H2O + 6,7-Dihydrobiopterin  (cytosol)
   Genes: T10B11.1
   Note: proteins: T10B11.1

31. RXN_7908_m, EC 4.2.1.96
   Tetrahydrobiopterin-4a-carbinolamine -> H2O + 6,7-Dihydrobiopterin  (mitochondrion)
   Genes: T10B11.1
   Note: proteins: T10B11.1

Genes: C06A8.1, F32G8.6, Y48G10A.1, K07E3.3, K07E3.4, F25B5.6, C36B1.7, B0041.6, Y106G6E.4, H24K24.3, Y105C5B.3, T10B11.1